One subsystem of SRR9206076.asm1 (Gibbons-Lab/2021_microbiome_course_data), a genome-scale metabolic model of an organism or community that the file does not name: 3 reactions and 2 genes.
The model file names no subsystems; reactions are grouped by the subsystem or pathway that their identifiers have in BiGG, VMH, KEGG or MetaCyc, so a group may be only a fragment of its pathway.

1. Amidase, EC 3.5.1.4
   Acetamide + H2O → Acetate + Ammonium  (cytosol)
   Genes: k141_355_80

2. Choline dehydrogenase, EC 1.1.1.1
   Choline + NAD+ → Betaine aldehyde + H+ + NADH  (cytosol)
   Genes: k141_14_22

3. NH4OH dissociation
   H+ + Ammonium hydroxide ⇌ H2O + Ammonium  (cytosol)

Genes: k141_355_80, k141_14_22

Subsystem: Other Amino Acid Metabolism